# Metabolic pathways - Escherichia coli BL21(DE3) (part 5 of 10)
KEGG pathway ebl01100
Organism: Escherichia coli BL21(DE3) (Prokaryotes > Bacteria > Enterobacteria > Escherichia)
Genes are placed on KEGG's reference pathway by orthology. The organism may not use every step.

## CMP-KDO biosynthesis, ribulose-5P => CMP-KDO (module M00063, complete in this genome)
4) 3-Deoxy-D-manno-octulosonate <=> CMP-3-deoxy-D-manno-octulosonate. CTP + 3-Deoxy-D-manno-octulosonate <=> Diphosphate + CMP-3-deoxy-D-manno-octulosonate (R03351, EC 2.7.7.38). Catalysed by 3-deoxy-manno-octulosonate cytidylyltransferase (CMP-KDO synthetase): kdsB (ECD_00922), ECD_02817.

## Assimilatory sulfate reduction, sulfate => H2S (module M00176, complete in this genome)
1) Sulfate <=> Adenylyl sulfate. ATP + Sulfate <=> Diphosphate + Adenylyl sulfate (R00529, EC 2.7.7.4). Catalysed by sulfate adenylyltransferase subunit 1: cysN (ECD_02601); sulfate adenylyltransferase subunit 2: cysD (ECD_02602).
2) Adenylyl sulfate <=> 3'-Phosphoadenylyl sulfate. ATP + Adenylyl sulfate <=> ADP + 3'-Phosphoadenylyl sulfate (R00509, EC 2.7.1.25). Catalysed by adenylylsulfate kinase: cysC (ECD_02600).
3) 3'-Phosphoadenylyl sulfate <=> Sulfite. Thioredoxin + 3'-Phosphoadenylyl sulfate <=> Thioredoxin disulfide + Sulfite + Adenosine 3',5'-bisphosphate (R02021, EC 1.8.4.8). Catalysed by phosphoadenosine phosphosulfate reductase: cysH (ECD_02607).
4) Sulfite <=> Hydrogen sulfide. Hydrogen sulfide + 3 NADP+ + 3 H2O <=> Sulfite + 3 NADPH + 3 H+ (R00858, EC 1.8.1.2). Catalysed by sulfite reductase (NADPH) flavoprotein alpha-component: cysJ (ECD_02609); sulfite reductase (NADPH) hemoprotein beta-component: cysI (ECD_02608).

## Glycine cleavage system (module M00621, complete in this genome)
1) Glycine + Lipoylprotein <=> [Protein]-S8-aminomethyldihydrolipoyllysine + CO2 (R03425, EC 1.4.4.2). Catalysed by glycine cleavage system P protein (glycine dehydrogenase): gcvP (ECD_02735).
2) [Protein]-S8-aminomethyldihydrolipoyllysine + Tetrahydrofolate <=> Dihydrolipoylprotein + 5,10-Methylenetetrahydrofolate + Ammonia (R04125, EC 2.1.2.10). Catalysed by glycine cleavage system T protein (aminomethyltransferase): gcvT (ECD_02737).
3) Dihydrolipoylprotein <=> Lipoylprotein. Dihydrolipoylprotein + NAD+ <=> Lipoylprotein + NADH + H+ (R03815, EC 1.8.1.4). Catalysed by dihydrolipoyl dehydrogenase: lpd.
4) From the substrate of step 2: Glycine + Tetrahydrofolate <=> Ammonia + 5,10-Methylenetetrahydrofolate. Glycine + Tetrahydrofolate + NAD+ <=> 5,10-Methylenetetrahydrofolate + Ammonia + CO2 + NADH + H+ (R01221, EC 1.4.1.27). Catalysed by glycine cleavage system P protein (glycine dehydrogenase): gcvP; dihydrolipoyl dehydrogenase: lpd; glycine cleavage system T protein (aminomethyltransferase): gcvT; glycine cleavage system H protein: gcvH (ECD_02736).

## Leucine biosynthesis, 2-oxoisovalerate => 2-oxoisocaproate (module M00432, complete in this genome)
1) 3-Methyl-2-oxobutanoic acid + Acetyl-CoA <=> alpha-Isopropylmalate. alpha-Isopropylmalate + CoA <=> Acetyl-CoA + 3-Methyl-2-oxobutanoic acid + H2O (R01213, EC 2.3.3.13). Catalysed by 2-isopropylmalate synthase: leuA (ECD_00076).
2) alpha-Isopropylmalate => (2R,3S)-3-Isopropylmalate. alpha-Isopropylmalate <=> 2-Isopropylmaleate + H2O (R03968, EC 4.2.1.33). Catalysed by 3-isopropylmalate/(R)-2-methylmalate dehydratase large subunit: leuC (ECD_00074); 3-isopropylmalate/(R)-2-methylmalate dehydratase small subunit: leuD (ECD_00073). Then: (2R,3S)-3-Isopropylmalate <=> 2-Isopropylmaleate + H2O (R04001, EC 4.2.1.33). Catalysed by 3-isopropylmalate/(R)-2-methylmalate dehydratase large subunit: leuC; 3-isopropylmalate/(R)-2-methylmalate dehydratase small subunit: leuD.
3) (2R,3S)-3-Isopropylmalate <=> 4-Methyl-2-oxopentanoate. (2R,3S)-3-Isopropylmalate + NAD+ <=> (2S)-2-Isopropyl-3-oxosuccinate + NADH + H+ (R04426, EC 1.1.1.85). Catalysed by 3-isopropylmalate dehydrogenase: leuB (ECD_00075). Then: 4-Methyl-2-oxopentanoate + CO2 <=> (2S)-2-Isopropyl-3-oxosuccinate (R01652). Non-enzymatic.

## Fatty acid biosynthesis, initiation (module M00082, complete in this genome)
1) Acetyl-CoA <=> Malonyl-CoA. ATP + Acetyl-CoA + HCO3- <=> ADP + Orthophosphate + Malonyl-CoA (R00742, EC 6.4.1.2). Catalysed by acetyl-CoA carboxylase, biotin carboxylase subunit: accC (ECD_03114); acetyl-CoA carboxylase carboxyl transferase subunit alpha: accA (ECD_00183); acetyl-CoA carboxylase carboxyl transferase subunit beta: accD (ECD_02241); acetyl-CoA carboxylase biotin carboxyl carrier protein: accB (ECD_03113).
2) Malonyl-CoA <=> Malonyl-[acyl-carrier protein]. Malonyl-CoA + Acyl-carrier protein <=> CoA + Malonyl-[acyl-carrier protein] (R01626, EC 2.3.1.39). Catalysed by [acyl-carrier-protein] S-malonyltransferase: fabD (ECD_01088).
3) From the substrate of step 1: Acetyl-CoA <=> Acetyl-[acyl-carrier protein]. Reaction R01624. No gene is listed for this step.
4) Acetyl-[acyl-carrier protein] + Malonyl-[acyl-carrier protein] <=> Acetoacetyl-[acp]. Reaction R04355 (fabB, fabF), as in step 1 of module M00083.
* Alternative to steps 3-4: Acetyl-CoA + Malonyl-[acyl-carrier protein] <=> Acetoacetyl-[acp]. Acetyl-CoA + Malonyl-[acyl-carrier protein] <=> Acetoacetyl-[acp] + CoA + CO2 (R10707, EC 2.3.1.180). Catalysed by 3-oxoacyl-[acyl-carrier-protein] synthase III: fabH (ECD_01087).

## Pyruvate oxidation, pyruvate => acetyl-CoA (module M00307, complete in this genome)
1) Pyruvate + Thiamin diphosphate => 2-(alpha-Hydroxyethyl)thiamine diphosphate. Pyruvate + Thiamin diphosphate <=> 2-(alpha-Hydroxyethyl)thiamine diphosphate + CO2 (R00014, EC 1.2.4.1, 2.2.1.6). Catalysed by pyruvate dehydrogenase E1 component: aceE (ECD_00113); acetolactate synthase I/II/III large subunit: ilvI, ilvB, ilvG; acetolactate synthase I/III small subunit: ilvH, ilvN; acetolactate synthase II small subunit: ilvM.
2) 2-(alpha-Hydroxyethyl)thiamine diphosphate + Enzyme N6-(lipoyl)lysine <=> [Dihydrolipoyllysine-residue acetyltransferase] S-acetyldihydrolipoyllysine + Thiamin diphosphate (R03270, EC 1.2.4.1). Catalysed by pyruvate dehydrogenase E1 component: aceE.
3) [Dihydrolipoyllysine-residue acetyltransferase] S-acetyldihydrolipoyllysine => Acetyl-CoA + Enzyme N6-(dihydrolipoyl)lysine. Acetyl-CoA + Enzyme N6-(dihydrolipoyl)lysine <=> CoA + [Dihydrolipoyllysine-residue acetyltransferase] S-acetyldihydrolipoyllysine (R02569, EC 2.3.1.12). Catalysed by pyruvate dehydrogenase E2 component (dihydrolipoyllysine-residue acetyltransferase): aceF (ECD_00114).
* Alternative to steps 1-3: Pyruvate <=> Acetyl-CoA. Pyruvate + CoA + NAD+ <=> Acetyl-CoA + CO2 + NADH + H+ (R00209, EC 1.2.1.104). Catalysed by pyruvate dehydrogenase E1 component: aceE; dihydrolipoyl dehydrogenase: lpd; pyruvate dehydrogenase E2 component (dihydrolipoyllysine-residue acetyltransferase): aceF. Alternatively: 2 Reduced ferredoxin + Acetyl-CoA + CO2 + 2 H+ <=> 2 Oxidized ferredoxin + Pyruvate + CoA (R01196, EC 1.2.7.1). Catalysed by pyruvate-ferredoxin/flavodoxin oxidoreductase: pfo (ECD_01349). Alternatively: Pyruvate + CoA + Oxidized flavodoxin <=> Acetyl-CoA + CO2 + Reduced flavodoxin (R10866, EC 1.2.8.1). Catalysed by pyruvate-ferredoxin/flavodoxin oxidoreductase: pfo.
4) Enzyme N6-(dihydrolipoyl)lysine <=> Enzyme N6-(lipoyl)lysine. Reaction R07618 (lpd), as in step 6 of module M00009.

## dTDP-L-Rha biosynthesis, Glc-1P => dTDP-L-Rha (module M00793, complete in this genome)
1) D-Glucose 1-phosphate <=> dTDP-glucose. dTTP + D-Glucose 1-phosphate <=> Diphosphate + dTDP-glucose (R02328, EC 2.7.7.24). Catalysed by glucose-1-phosphate thymidylyltransferase: rfbA (ECD_01945), rffH (ECD_03667).
2) dTDP-glucose <=> dTDP-4-oxo-6-deoxy-D-glucose. dTDP-glucose <=> dTDP-4-oxo-6-deoxy-D-glucose + H2O (R06513, EC 4.2.1.46). Catalysed by dTDP-glucose 4,6-dehydratase: rfbB (ECD_01947), rffG (ECD_03666).
3) dTDP-4-oxo-6-deoxy-D-glucose <=> dTDP-4-dehydro-beta-L-rhamnose (R06514, EC 5.1.3.13). Catalysed by dTDP-4-dehydrorhamnose 3,5-epimerase: rmlC (ECD_01944).
4) dTDP-4-dehydro-beta-L-rhamnose <=> dTDP-L-rhamnose. dTDP-L-rhamnose + NADP+ <=> dTDP-4-dehydro-beta-L-rhamnose + NADPH + H+ (R02777, EC 1.1.1.133). Catalysed by dTDP-4-dehydrorhamnose reductase: rfbD (ECD_01946).

## Glycogen biosynthesis, glucose-1P => glycogen/starch (module M00854, complete in this genome)
1) D-Glucose 1-phosphate <=> UDP-glucose. UTP + D-Glucose 1-phosphate <=> Diphosphate + UDP-glucose (R00289, EC 2.7.7.9). Catalysed by UTP--glucose-1-phosphate uridylyltransferase: galU (ECD_01212), wcaN (ECD_01948).
2) UDP-glucose <=> Amylose. Reaction R00292. No gene is listed for this step.
3) From the substrate of step 1: D-Glucose 1-phosphate <=> ADP-glucose. ATP + D-Glucose 1-phosphate <=> Diphosphate + ADP-glucose (R00948, EC 2.7.7.27). Catalysed by glucose-1-phosphate adenylyltransferase: glgC (ECD_03282).
4) ADP-glucose <=> Amylose. ADP-glucose + Amylose <=> ADP + Amylose (R02421, EC 2.4.1.21). Catalysed by starch synthase: glgA (ECD_03281).
5) Amylose <=> Starch (R02110, EC 2.4.1.18). Catalysed by 1,4-alpha-glucan branching enzyme: glgB (ECD_03284).

## Lipoic acid biosynthesis, plants and bacteria, octanoyl-ACP => dihydrolipoyl-E2/H (module M00881, complete in this genome)
1) Octanoyl-[acp] <=> [Lipoyl-carrier protein E2]-N6-octanoyl-L-lysine. Octanoyl-[acp] + Lipoyl-carrier protein E2 <=> [Lipoyl-carrier protein E2]-N6-octanoyl-L-lysine + Acyl-carrier protein (R12427, EC 2.3.1.181). Catalysed by lipoyl(octanoyl) transferase: lipB (ECD_00599).
2) [Lipoyl-carrier protein E2]-N6-octanoyl-L-lysine <=> Enzyme N6-(dihydrolipoyl)lysine. [Lipoyl-carrier protein E2]-N6-octanoyl-L-lysine + [Fe-S] cluster scaffold protein carrying a [4Fe-4S]2+ cluster + 2 S-Adenosyl-L-methionine + 2 Reduced [2Fe-2S] ferredoxin + 8 H+ <=> Enzyme N6-(dihydrolipoyl)lysine + [Fe-S] cluster scaffold protein + 2 Hydrogen sulfide + 4 Fe2+ + 2 L-Methionine + 2 5'-Deoxyadenosine + 2 Oxidized [2Fe-2S] ferredoxin (R12423, EC 2.8.1.8). Catalysed by lipoyl synthase: lipA (ECD_00597).
3) From the substrate of step 1: Octanoyl-[acp] <=> [Glycine cleavage system H]-N6-octanoyl-L-lysine. Octanoyl-[acp] + Glycine cleavage system H <=> [Glycine cleavage system H]-N6-octanoyl-L-lysine + Acyl-carrier protein (R12428, EC 2.3.1.181). Catalysed by lipoyl(octanoyl) transferase: lipB.
4) [Glycine cleavage system H]-N6-octanoyl-L-lysine <=> Dihydrolipoylprotein. [Glycine cleavage system H]-N6-octanoyl-L-lysine + [Fe-S] cluster scaffold protein carrying a [4Fe-4S]2+ cluster + 2 S-Adenosyl-L-methionine + 2 Reduced [2Fe-2S] ferredoxin + 8 H+ <=> Dihydrolipoylprotein + [Fe-S] cluster scaffold protein + 2 Hydrogen sulfide + 4 Fe2+ + 2 L-Methionine + 2 5'-Deoxyadenosine + 2 Oxidized [2Fe-2S] ferredoxin (R12424, EC 2.8.1.8). Catalysed by lipoyl synthase: lipA.

## Guanine ribonucleotide degradation, GMP => Urate (module M00959, complete in this genome)
1) GMP <=> Guanosine. GMP + H2O <=> Guanosine + Orthophosphate (R01227, EC 3.1.3.5, 3.1.3.-). Catalysed by 5'-nucleotidase: umpH; 5'/3'-nucleotidase: umpG; 5'-nucleotidase / UDP-sugar diphosphatase: ushA; GMP/IMP 5'-nucleotidase: yrfG.
2) Guanosine <=> Guanine. Guanosine + Orthophosphate <=> Guanine + alpha-D-Ribose 1-phosphate (R02147, EC 2.4.2.1). Catalysed by purine-nucleoside phosphorylase: deoD; purine-nucleoside/S-methyl-5'-thioadenosine phosphorylase / adenosine deaminase: yfiH; purine/pyrimidine-nucleoside phosphorylase: yaiE.
3) Guanine <=> Xanthine. Guanine + H2O <=> Xanthine + Ammonia (R01676, EC 3.5.4.3). Catalysed by guanine deaminase: guaD (ECD_02716).
4) Xanthine <=> Urate. Reaction R02103 (xdhA, paoC, paoB, xdhB, xdhC, paoA), as in step 7 of module M00958.

## Thiamine salvage pathway, HMP/HET => TMP (module M00899, complete in this genome)
1) 5-(2-Hydroxyethyl)-4-methylthiazole <=> 4-Methyl-5-(2-phosphooxyethyl)thiazole. ATP + 5-(2-Hydroxyethyl)-4-methylthiazole <=> ADP + 4-Methyl-5-(2-phosphooxyethyl)thiazole (R04448, EC 2.7.1.50). Catalysed by hydroxyethylthiazole kinase: thiM (ECD_02032).
2) New starting compound: 4-Amino-5-hydroxymethyl-2-methylpyrimidine <=> 4-Amino-2-methyl-5-(phosphooxymethyl)pyrimidine. ATP + 4-Amino-5-hydroxymethyl-2-methylpyrimidine <=> ADP + 4-Amino-2-methyl-5-(phosphooxymethyl)pyrimidine (R03471, EC 2.7.1.49). Catalysed by hydroxymethylpyrimidine/phosphomethylpyrimidine kinase: thiD.
3) 4-Amino-2-methyl-5-(phosphooxymethyl)pyrimidine <=> 4-Amino-5-hydroxymethyl-2-methylpyrimidine diphosphate. Reaction R04509 (thiD), as in step 7 of module M00127.
4) 4-Amino-5-hydroxymethyl-2-methylpyrimidine diphosphate + 4-Methyl-5-(2-phosphooxyethyl)thiazole <=> Thiamin monophosphate. 4-Amino-5-hydroxymethyl-2-methylpyrimidine diphosphate + 4-Methyl-5-(2-phosphooxyethyl)thiazole <=> Diphosphate + Thiamin monophosphate (R03223, EC 2.5.1.3). Catalysed by thiamine-phosphate pyrophosphorylase: thiE.

## dTDP-D-Fuc4NAc biosynthesis, Glc-1P => dTDP-D-Fuc4NAc (module M01025, complete in this genome)
1) D-Glucose 1-phosphate <=> dTDP-glucose. Reaction R02328 (rfbA, rffH), as in step 1 of module M00793.
2) dTDP-glucose <=> dTDP-4-oxo-6-deoxy-D-glucose. Reaction R06513 (rfbB, rffG), as in step 2 of module M00793.
3) dTDP-4-oxo-6-deoxy-D-glucose <=> dTDP-4-amino-4,6-dideoxy-D-galactose. dTDP-4-amino-4,6-dideoxy-D-galactose + 2-Oxoglutarate <=> dTDP-4-oxo-6-deoxy-D-glucose + L-Glutamate (R04438, EC 2.6.1.59). Catalysed by dTDP-4-amino-4,6-dideoxygalactose transaminase: wecE (ECD_03669).
4) dTDP-4-amino-4,6-dideoxy-D-galactose <=> dTDP-4-acetamido-4,6-dideoxy-alpha-D-galactose. Acetyl-CoA + dTDP-4-amino-4,6-dideoxy-D-galactose <=> CoA + dTDP-4-acetamido-4,6-dideoxy-alpha-D-galactose (R10142, EC 2.3.1.210). Catalysed by dTDP-4-amino-4,6-dideoxy-D-galactose acyltransferase: wecD (ECD_03668).

## dTDP-Qui4NAc biosynthesis, Glc-1P => dTDP-Qui4NAc (module M01026, complete in this genome)
1) D-Glucose 1-phosphate <=> dTDP-glucose. Reaction R02328 (rfbA, rffH), as in step 1 of module M00793.
2) dTDP-glucose <=> dTDP-4-oxo-6-deoxy-D-glucose. Reaction R06513 (rfbB, rffG), as in step 2 of module M00793.
3) dTDP-4-oxo-6-deoxy-D-glucose <=> dTDP-4-amino-4,6-dideoxy-D-glucose. dTDP-4-amino-4,6-dideoxy-D-glucose + 2-Oxoglutarate <=> dTDP-4-oxo-6-deoxy-D-glucose + L-Glutamate (R02773, EC 2.6.1.33). Catalysed by dTDP-4-amino-4,6-dideoxy-D-glucose transaminase: vioA (ECD_01942).
4) dTDP-4-amino-4,6-dideoxy-D-glucose <=> dTDP-4-acetamido-4,6-dideoxy-D-glucose. Acetyl-CoA + dTDP-4-amino-4,6-dideoxy-D-glucose <=> CoA + dTDP-4-acetamido-4,6-dideoxy-D-glucose (R10174, EC 2.3.1.209). Catalysed by dTDP-4-amino-4,6-dideoxy-D-glucose acyltransferase: vioB (ECD_01941).

## Serine biosynthesis, glycerate-3P => serine (module M00020, complete in this genome)
1) 3-Phospho-D-glycerate <=> 3-Phosphonooxypyruvate. 3-Phospho-D-glycerate + NAD+ <=> 3-Phosphonooxypyruvate + NADH + H+ (R01513, EC 1.1.1.95). Catalysed by D-3-phosphoglycerate dehydrogenase / 2-oxoglutarate reductase: serA (ECD_02744).
2) 3-Phosphonooxypyruvate <=> O-Phospho-L-serine. O-Phospho-L-serine + 2-Oxoglutarate <=> 3-Phosphonooxypyruvate + L-Glutamate (R04173, EC 2.6.1.52). Catalysed by phosphoserine aminotransferase: serC.
3) O-Phospho-L-serine <=> L-Serine. O-Phospho-L-serine + H2O <=> L-Serine + Orthophosphate (R00582, EC 3.1.3.3). Catalysed by phosphoserine phosphatase: serB (ECD_04264).

## Phenylalanine biosynthesis, chorismate => phenylpyruvate => phenylalanine (module M00024, complete in this genome)
1) Chorismate <=> Prephenate (R01715, EC 5.4.99.5). Catalysed by chorismate mutase / prephenate dehydratase: pheA (ECD_02488); chorismate mutase / prephenate dehydrogenase: tyrA (ECD_02489).
2) Prephenate <=> Phenylpyruvate. Prephenate <=> Phenylpyruvate + H2O + CO2 (R01373, EC 4.2.1.51). Catalysed by chorismate mutase / prephenate dehydratase: pheA.
3) Phenylpyruvate <=> L-Phenylalanine. L-Phenylalanine + 2-Oxoglutarate <=> Phenylpyruvate + L-Glutamate (R00694, EC 2.6.1.1, 2.6.1.57, 2.6.1.9). Catalysed by aspartate aminotransferase: aspC (ECD_00932); histidinol-phosphate aminotransferase: hisC; aromatic-amino-acid transaminase: tyrB (ECD_03926).

## Tyrosine biosynthesis, chorismate => HPP => tyrosine (module M00025, complete in this genome)
1) Chorismate <=> Prephenate. Reaction R01715 (pheA, tyrA), as in step 1 of module M00024.
2) Prephenate <=> 3-(4-Hydroxyphenyl)pyruvate. Prephenate + NAD+ <=> 3-(4-Hydroxyphenyl)pyruvate + CO2 + NADH + H+ (R01728, EC 1.3.1.12). Catalysed by chorismate mutase / prephenate dehydrogenase: tyrA.
3) 3-(4-Hydroxyphenyl)pyruvate <=> L-Tyrosine. L-Tyrosine + 2-Oxoglutarate <=> 3-(4-Hydroxyphenyl)pyruvate + L-Glutamate (R00734, EC 2.6.1.1, 2.6.1.57, 2.6.1.9). Catalysed by aspartate aminotransferase: aspC; histidinol-phosphate aminotransferase: hisC; aromatic-amino-acid transaminase: tyrB.

## Proline biosynthesis, glutamate => proline (module M00015, complete in this genome)
1) L-Glutamate <=> L-Glutamyl 5-phosphate. ATP + L-Glutamate <=> ADP + L-Glutamyl 5-phosphate (R00239, EC 2.7.2.11). Catalysed by glutamate 5-kinase: proB (ECD_00239).
2) L-Glutamyl 5-phosphate <=> L-Glutamate 5-semialdehyde. L-Glutamate 5-semialdehyde + Orthophosphate + NADP+ <=> L-Glutamyl 5-phosphate + NADPH + H+ (R03313, EC 1.2.1.41). Catalysed by glutamate-5-semialdehyde dehydrogenase: proA (ECD_00240).
3) L-Glutamate 5-semialdehyde <=> (S)-1-Pyrroline-5-carboxylate. L-Glutamate 5-semialdehyde <=> (S)-1-Pyrroline-5-carboxylate + H2O (R03314). Non-enzymatic.
4) (S)-1-Pyrroline-5-carboxylate <=> L-Proline. L-Proline + NADP+ <=> (S)-1-Pyrroline-5-carboxylate + NADPH + H+ (R01251, EC 1.5.1.2). Catalysed by pyrroline-5-carboxylate reductase: proC (ECD_00333).

## Betaine biosynthesis, choline => betaine (module M00555, complete in this genome)
1) Choline <=> Betaine aldehyde. Choline + Acceptor <=> Betaine aldehyde + Reduced acceptor (R01025, EC 1.1.99.1). Catalysed by choline dehydrogenase: betA (ECD_00267).
2) Betaine aldehyde <=> Betaine. Betaine aldehyde + NAD+ + H2O <=> Betaine + NADH + 2 H+ (R02565, EC 1.2.1.8). Catalysed by betaine-aldehyde dehydrogenase: betB (ECD_00268). Alternatively: Betaine aldehyde + NADP+ + H2O <=> Betaine + NADPH + 2 H+ (R02566, EC 1.2.1.8). Catalysed by betaine-aldehyde dehydrogenase: betB.

## Phosphatidylethanolamine (PE) biosynthesis, PA => PS => PE (module M00093, complete in this genome)
1) Phosphatidate <=> CDP-diacylglycerol. CTP + Phosphatidate <=> Diphosphate + CDP-diacylglycerol (R01799, EC 2.7.7.41). Catalysed by phosphatidate cytidylyltransferase: cdsA (ECD_00173), ynbB (ECD_01364).
2) CDP-diacylglycerol <=> Phosphatidylserine. CDP-diacylglycerol + L-Serine <=> CMP + Phosphatidylserine (R01800, EC 2.7.8.8). Catalysed by CDP-diacylglycerol---serine O-phosphatidyltransferase: pssA (ECD_02479).
3) Phosphatidylserine <=> Phosphatidylethanolamine. Phosphatidylserine <=> Phosphatidylethanolamine + CO2 (R02055, EC 4.1.1.65). Catalysed by phosphatidylserine decarboxylase: psd (ECD_04030).

## Arginine biosynthesis, ornithine => arginine (module M00844, complete in this genome)
1) Carbamoyl phosphate + L-Ornithine <=> L-Citrulline. Carbamoyl phosphate + L-Ornithine <=> Orthophosphate + L-Citrulline (R01398, EC 2.1.3.3). Catalysed by ornithine carbamoyltransferase: argI (ECD_04120).
2) L-Citrulline + L-Aspartate <=> N-(L-Arginino)succinate. ATP + L-Citrulline + L-Aspartate <=> AMP + Diphosphate + N-(L-Arginino)succinate (R01954, EC 6.3.4.5). Catalysed by argininosuccinate synthase: argG (ECD_03038).
3) N-(L-Arginino)succinate <=> L-Arginine + Fumarate. N-(L-Arginino)succinate <=> Fumarate + L-Arginine (R01086, EC 4.3.2.1). Catalysed by argininosuccinate lyase: argH (ECD_03845).

## Sulfoquinovose degradation, sulfoglycolytic Embden-Meyerhof pathway, beta-sulfoquinovose => (S)-DHPS (module M01049, complete in this genome)
1) 6-Sulfo-beta-D-quinovose <=> 6-Deoxy-6-sulfo-D-fructose (R10765, EC 5.3.1.31). Catalysed by sulfoquinovose isomerase: yihS (ECD_03765).
2) 6-Deoxy-6-sulfo-D-fructose <=> 6-Deoxy-6-sulfo-D-fructose 1-phosphate. ATP + 6-Deoxy-6-sulfo-D-fructose <=> ADP + 6-Deoxy-6-sulfo-D-fructose 1-phosphate (R10970, EC 2.7.1.184). Catalysed by sulfofructose kinase: yihV (ECD_03768).
3) 6-Deoxy-6-sulfo-D-fructose 1-phosphate <=> (2S)-3-Sulfolactaldehyde. 6-Deoxy-6-sulfo-D-fructose 1-phosphate <=> Glycerone phosphate + (2S)-3-Sulfolactaldehyde (R10760, EC 4.1.2.57). Catalysed by sulfofructosephosphate aldolase: yihT (ECD_03766).
4) (2S)-3-Sulfolactaldehyde <=> (2S)-2,3-Dihydroxypropane-1-sulfonate. (2S)-2,3-Dihydroxypropane-1-sulfonate + NAD+ <=> (2S)-3-Sulfolactaldehyde + NADH + H+ (R10719, EC 1.1.1.373). Catalysed by 4-hydroxybutyrate dehydrogenase / sulfolactaldehyde 3-reductase: yihU (ECD_03767).

## GDP-Man biosynthesis, Fru-6P => GDP-Man (module M01000, complete in this genome)
1) D-Fructose 6-phosphate <=> D-Mannose 6-phosphate. D-Mannose 6-phosphate <=> D-Fructose 6-phosphate (R00772, EC 5.3.1.8). Catalysed by mannose-6-phosphate isomerase: manA (ECD_01582).
2) D-Mannose 6-phosphate <=> D-Mannose 1-phosphate (R01818, EC 5.4.2.8). Catalysed by phosphomannomutase: manB (ECD_01932), cpsG (ECD_01954).
3) D-Mannose 1-phosphate <=> GDP-mannose. GTP + D-Mannose 1-phosphate <=> Diphosphate + GDP-mannose (R00885, EC 2.7.7.13). Catalysed by mannose-1-phosphate guanylyltransferase: manC (ECD_01933), cpsB (ECD_01955).

## Cysteine biosynthesis, serine => cysteine (module M00021, complete in this genome)
1) L-Serine <=> O-Acetyl-L-serine. L-Serine + Acetyl-CoA <=> O-Acetyl-L-serine + CoA (R00586, EC 2.3.1.30). Catalysed by serine O-acetyltransferase: cysE (ECD_03465).
2) O-Acetyl-L-serine + Hydrogen sulfide <=> L-Cysteine. O-Acetyl-L-serine + Hydrogen sulfide <=> L-Cysteine + Acetate (R00897, EC 2.5.1.47). Catalysed by cysteine synthase: cysK (ECD_02314).

## C10-C20 isoprenoid biosynthesis, bacteria (module M00364, complete in this genome)
1) Dimethylallyl diphosphate + Isopentenyl diphosphate <=> Geranyl diphosphate. Dimethylallyl diphosphate + Isopentenyl diphosphate <=> Diphosphate + Geranyl diphosphate (R01658, EC 2.5.1.1). Catalysed by farnesyl diphosphate synthase: ispA (ECD_00369).
2) Geranyl diphosphate + Isopentenyl diphosphate <=> trans,trans-Farnesyl diphosphate. Geranyl diphosphate + Isopentenyl diphosphate <=> Diphosphate + trans,trans-Farnesyl diphosphate (R02003, EC 2.5.1.10). Catalysed by farnesyl diphosphate synthase: ispA.
3) trans,trans-Farnesyl diphosphate + Isopentenyl diphosphate <=> Geranylgeranyl diphosphate. Reaction R02061. No gene is listed for this step.

## Glutathione biosynthesis, glutamate => glutathione (module M00118, complete in this genome)
1) L-Glutamate <=> gamma-L-Glutamyl-L-cysteine. ATP + L-Glutamate + L-Cysteine <=> ADP + Orthophosphate + gamma-L-Glutamyl-L-cysteine (R00894, EC 6.3.2.2). Catalysed by glutamate---cysteine ligase: gshA (ECD_02543); glutamate---cysteine ligase / carboxylate-amine ligase: ybdK (ECD_00542).
2) gamma-L-Glutamyl-L-cysteine <=> Glutathione. ATP + gamma-L-Glutamyl-L-cysteine + Glycine <=> ADP + Orthophosphate + Glutathione (R00497, EC 6.3.2.3). Catalysed by glutathione synthase: gshB (ECD_02777).

## Phosphate acetyltransferase-acetate kinase pathway, acetyl-CoA => acetate (module M00579, complete in this genome)
1) Acetyl-CoA <=> Acetyl phosphate. Acetyl-CoA + Orthophosphate <=> CoA + Acetyl phosphate (R00230, EC 2.3.1.8). Catalysed by phosphotransacetylase: eutD (ECD_02349); phosphate acetyltransferase: pta (ECD_02222).
2) Acetyl phosphate <=> Acetate. ATP + Acetate <=> ADP + Acetyl phosphate (R00315, EC 2.7.2.1). Catalysed by acetate kinase: ackA (ECD_02221).

## Glycogen degradation, glycogen => glucose-6P (module M00855, complete in this genome)
1) Starch <=> D-Glucose 1-phosphate. Starch + Orthophosphate <=> Amylose + D-Glucose 1-phosphate (R02111, EC 2.4.1.1). Catalysed by glycogen phosphorylase: malP (ECD_03269), glgP (ECD_03280); 4-alpha-glucanotransferase: malQ (ECD_03268); glycogen debranching enzyme: glgX (ECD_03283).
2) D-Glucose 1-phosphate <=> D-Glucose 6-phosphate (R08639, EC 5.4.2.2). Catalysed by phosphoglucomutase: pgm (ECD_00645).

## Proline degradation, proline => glutamate (module M00970, complete in this genome)
1) L-Proline <=> (S)-1-Pyrroline-5-carboxylate. L-Proline + Quinone <=> (S)-1-Pyrroline-5-carboxylate + Hydroquinone (R01253, EC 1.5.5.2). Catalysed by RHH-type transcriptional regulator, proline utilization regulon repressor / proline dehydrogenase / delta 1-pyrroline-5-carboxylate dehydrogenase: putA (ECD_01017).
2) (S)-1-Pyrroline-5-carboxylate <=> L-Glutamate 5-semialdehyde. L-Glutamate 5-semialdehyde <=> (S)-1-Pyrroline-5-carboxylate + H2O (R03314). Non-enzymatic.
3) L-Glutamate 5-semialdehyde <=> L-Glutamate. L-Glutamate 5-semialdehyde + NADP+ + H2O <=> L-Glutamate + NADPH + H+ (R13148, EC 1.2.1.88). Catalysed by RHH-type transcriptional regulator, proline utilization regulon repressor / proline dehydrogenase / delta 1-pyrroline-5-carboxylate dehydrogenase: putA.

## GDP-L-Fuc biosynthesis, GDP-Man => GDP-L-Fuc (module M01016, complete in this genome)
1) GDP-mannose <=> GDP-4-dehydro-6-deoxy-D-mannose. GDP-mannose <=> GDP-4-dehydro-6-deoxy-D-mannose + H2O (R00888, EC 4.2.1.47). Catalysed by GDPmannose 4,6-dehydratase: gmd (ECD_01959).
2) GDP-4-dehydro-6-deoxy-D-mannose <=> GDP-L-fucose. GDP-L-fucose + NADP+ <=> GDP-4-dehydro-6-deoxy-D-mannose + NADPH + H+ (R05692, EC 1.1.1.271). Catalysed by GDP-L-fucose synthase: wcaG (ECD_01958).

## UDP-ManNAcA biosynthesis, UDP-GlcNAc => UDP-ManNAcA (module M01014, complete in this genome)
1) UDP-N-acetyl-alpha-D-glucosamine <=> UDP-N-acetyl-D-mannosamine (R00420, EC 5.1.3.14). Catalysed by UDP-N-acetylglucosamine 2-epimerase (non-hydrolysing): wecB (ECD_03664).
2) UDP-N-acetyl-D-mannosamine <=> UDP-N-acetyl-D-mannosaminouronate. UDP-N-acetyl-D-mannosamine + 2 NAD+ + H2O <=> UDP-N-acetyl-D-mannosaminouronate + 2 NADH + 2 H+ (R03317, EC 1.1.1.336). Catalysed by UDP-N-acetyl-D-mannosaminuronic acid dehydrogenase: wecC (ECD_03665).

## Reductive pentose phosphate cycle (Calvin cycle) (module M00165, partly present)
1) CO2 + D-Ribulose 1,5-bisphosphate <=> 3-Phospho-D-glycerate. Reaction R00024. No gene is listed for this step.
2) 3-Phospho-D-glycerate <=> 3-Phospho-D-glyceroyl phosphate. Reaction R01512 (pgk), as in step 7 of module M00001.
3) 3-Phospho-D-glyceroyl phosphate <=> D-Glyceraldehyde 3-phosphate. Reaction R01061 (gapC, gapA), as in step 6 of module M00001.
4) D-Glyceraldehyde 3-phosphate <=> Glycerone phosphate. Reaction R01015 (tpiA), as in step 5 of module M00001.
5) D-Glyceraldehyde 3-phosphate + Glycerone phosphate <=> D-Fructose 1,6-bisphosphate. Reaction R01068 (fbaA, fbaB), as in step 4 of module M00001.
6) D-Fructose 1,6-bisphosphate <=> D-Fructose 6-phosphate. Reaction R00762 (yggF, glpX, fbp), as in step 8 of module M00003.
7) D-Fructose 6-phosphate + D-Glyceraldehyde 3-phosphate <=> D-Erythrose 4-phosphate + D-Xylulose 5-phosphate. Reaction R01067 (tktB, tktA), as in step 1 of module M00007.
8) D-Erythrose 4-phosphate + Glycerone phosphate <=> Sedoheptulose 1,7-bisphosphate. Sedoheptulose 1,7-bisphosphate <=> Glycerone phosphate + D-Erythrose 4-phosphate (R01829, EC 4.1.2.13). Catalysed by fructose-bisphosphate aldolase, class II: fbaA; fructose-bisphosphate aldolase, class I: fbaB.
9) From the product of step 7: D-Erythrose 4-phosphate + D-Fructose 6-phosphate <=> Sedoheptulose 7-phosphate + D-Glyceraldehyde 3-phosphate. Reaction R08575 (talB, talA), as in step 2 of module M00007.
10) From the product of step 8: Sedoheptulose 1,7-bisphosphate <=> Sedoheptulose 7-phosphate. Reaction R01845. No gene is listed for this step.
11) Sedoheptulose 7-phosphate + D-Glyceraldehyde 3-phosphate <=> D-Ribose 5-phosphate + D-Xylulose 5-phosphate. Reaction R01641 (tktB, tktA), as in step 3 of module M00007.
12) D-Ribose 5-phosphate <=> D-Ribulose 5-phosphate. Reaction R01056 (rpiA, rpiB), as in step 5 of module M00007.
13) From the product of step 11: D-Xylulose 5-phosphate <=> D-Ribulose 5-phosphate. Reaction R01529 (rpe), as in step 4 of module M00007.
14) D-Ribulose 5-phosphate <=> D-Ribulose 1,5-bisphosphate. ATP + D-Ribulose 5-phosphate <=> ADP + D-Ribulose 1,5-bisphosphate (R01523, EC 2.7.1.19). Catalysed by phosphoribulokinase: prkB (ECD_03206).

## Pentose phosphate pathway (Pentose phosphate cycle) (module M00004, partly present)
1) beta-D-Glucose 6-phosphate <=> D-Glucono-1,5-lactone 6-phosphate. beta-D-Glucose 6-phosphate + NADP+ <=> D-Glucono-1,5-lactone 6-phosphate + NADPH + H+ (R02736, EC 1.1.1.363, 1.1.1.49). Catalysed by glucose-6-phosphate 1-dehydrogenase: zwf (ECD_01823). Alternatively: beta-D-Glucose 6-phosphate + NAD+ <=> D-Glucono-1,5-lactone 6-phosphate + NADH + H+ (R10907, EC 1.1.1.363). Catalysed by glucose-6-phosphate 1-dehydrogenase: zwf.
2) D-Glucono-1,5-lactone 6-phosphate <=> 6-Phospho-D-gluconate. Reaction R02035. No gene is listed for this step.
3) 6-Phospho-D-gluconate <=> D-Ribulose 5-phosphate. 6-Phospho-D-gluconate + NADP+ <=> D-Ribulose 5-phosphate + CO2 + NADPH + H+ (R01528, EC 1.1.1.44). Catalysed by 6-phosphogluconate dehydrogenase: gnd (ECD_01931). Alternatively: 6-Phospho-D-gluconate + NAD+ <=> D-Ribulose 5-phosphate + CO2 + NADH + H+ (R10221, EC 1.1.1.343). Catalysed by 6-phosphogluconate dehydrogenase: gnd.
4) D-Ribulose 5-phosphate <=> D-Xylulose 5-phosphate. Reaction R01529 (rpe), as in step 4 of module M00007.
5) From the product of step 3: D-Ribulose 5-phosphate <=> D-Ribose 5-phosphate. Reaction R01056 (rpiA, rpiB), as in step 5 of module M00007.
6) D-Ribose 5-phosphate + D-Xylulose 5-phosphate <=> Sedoheptulose 7-phosphate + D-Glyceraldehyde 3-phosphate. Reaction R01641 (tktB, tktA), as in step 3 of module M00007.
7) Sedoheptulose 7-phosphate + D-Glyceraldehyde 3-phosphate <=> D-Erythrose 4-phosphate + D-Fructose 6-phosphate. Reaction R08575 (talB, talA), as in step 2 of module M00007.
8) D-Erythrose 4-phosphate + D-Xylulose 5-phosphate <=> D-Fructose 6-phosphate + D-Glyceraldehyde 3-phosphate. Reaction R01067 (tktB, tktA), as in step 1 of module M00007.
9) D-Fructose 6-phosphate <=> alpha-D-Glucose 6-phosphate. Reaction R13199 (pgi), as in step 2 of module M00001.
10) alpha-D-Glucose 6-phosphate <=> beta-D-Glucose 6-phosphate (R02739, EC 5.1.3.15, 5.3.1.9). Catalysed by glucose-6-phosphate 1-epimerase: yeaD (ECD_01749); glucose-6-phosphate isomerase: pgi.

## Reductive citrate cycle (Arnon-Buchanan cycle) (module M00173, partly present)
1) Acetyl-CoA <=> Pyruvate. Reaction R01196 (pfo), as in the alternative to steps 1-3 of module M00307. Alternatively: Reaction R10866 (pfo), as in the alternative to steps 1-3 of module M00307.
2) Pyruvate <=> Phosphoenolpyruvate. ATP + Pyruvate + H2O <=> AMP + Phosphoenolpyruvate + Orthophosphate (R00199, EC 2.7.9.2). Catalysed by pyruvate, water dikinase: ppsA (ECD_01671).
3) Phosphoenolpyruvate <=> Oxaloacetate. Orthophosphate + Oxaloacetate <=> H2O + Phosphoenolpyruvate + CO2 (R00345, EC 4.1.1.31). Catalysed by phosphoenolpyruvate carboxylase: ppc (ECD_03841).
4) Oxaloacetate <=> (S)-Malate. Reaction R00342 (mdh), as in step 10 of module M00009.
5) (S)-Malate <=> Fumarate. Reaction R01082 (ydhZ, fumA, fumB, fumC, yggD), as in step 9 of module M00009.
6) Fumarate <=> Succinate. Reaction R02164 (sdhA, sdhB, sdhC, sdhD, frdA, frdB, frdC, frdD), as in step 8 of module M00009.
